One subsystem of AGORA2 Bacillus cereus MSX A1, a genome-scale metabolic model of Bacillus cereus MSX A1, version 2.01: 10 reactions and 16 genes.

1. glutamate-1-semialdehyde aminotransferase, EC 5.4.3.8
   L-Glutamate 1-semialdehyde <-> 5-Amino-4-oxopentanoate  (cytosol)
   Genes: II5_RS02190 or II5_RS22845

2. Porphobilinogen Synthase, EC 4.2.1.24
   2 5-Amino-4-oxopentanoate -> 2 H2O + H+ + Porphobilinogen  (cytosol)
   Genes: II5_RS02185

3. Hydroxymethylbilane Synthase, EC 2.5.1.61, 4.3.1.8
   H2O + 4 Porphobilinogen -> Hydroxymethylbilane + 4 Ammonium  (cytosol)
   Genes: II5_RS02175

4. Uroporphyrinogen-Iii Synthase, EC 4.2.1.75
   Hydroxymethylbilane -> H2O + Uroporphyrinogen III  (cytosol)
   Genes: (WP_000992324.1 or II5_RS14185 or II5_RS02180) or (II5_RS13390 or WP_000598123.1)

5. Uroporphyrinogen Decarboxylase (Uroporphyrinogen Iii), EC 4.1.1.37
   4 H+ + Uroporphyrinogen III -> 4 CO2 + Coproporphyrinogen III  (cytosol)
   Genes: II5_RS19505

6. Coproporphyrinogen Oxidase (O2 Required), EC 1.3.3.3
   Coproporphyrinogen III + 2 H+ + O2 -> 2 CO2 + 2 H2O + Protoporphyrinogen IX  (cytosol)
   Genes: II5_RS03155

7. protoporphyrin hydrolase, EC 1.3.3.4
   3 O2 + 2 Protoporphyrinogen IX -> 6 H2O + 2 Protoporphyrin  (cytosol)
   Genes: II5_RS19495 or II5_RS13090

8. Ferrochelatase, Cytosol
   Fe2+ + Protoporphyrin -> 2 H+ + Protoheme  (cytosol)
   Genes: II5_RS19155 or II5_RS19500

9. Heme O synthase, EC 2.5.1.-
   Farnesyl diphosphate + H2O + Protoheme -> Heme O + Diphosphate  (cytosol)
   Genes: II5_RS04985

10. uroporphyrinogen decarboxylase (uroporphyrinogen I), EC 4.1.1.37
   UroporphyrinogenI + 4 H+ -> 4 CO2 + Coproporphyrinogen I  (cytosol)
   Genes: II5_RS19505

Genes: II5_RS03155, II5_RS19155, II5_RS19500, II5_RS02190, II5_RS22845, II5_RS04985, II5_RS02175, II5_RS02185, II5_RS19495, II5_RS13090, WP_000992324.1, II5_RS14185, II5_RS02180, II5_RS13390, WP_000598123.1, II5_RS19505

Subsystem: Heme synthesis